A KEGG organism pathway
Organism: Lactococcus lactis subsp. lactis KLDS 4.0325 (Prokaryotes > Bacteria > Bacilli > Lactococcus)
Derived from the reference map by orthology, which does not show that the pathway is active here.

## Genes
  P620_12170: preprotein translocase subunit SecE [K03073]
  P620_12035: protein translocase subunit SecY [K03076]
  yajC (P620_12550): preprotein translocase subunit YajC [K03210]
  P620_00975: protein translocase component YidC [K03217]
  P620_03265: protein translocase component YidC [K03217]
  P620_00685: protein translocase subunit SecA [K03070; EC 7.4.2.8]
  P620_04440: signal recognition particle-docking protein FtsY [K03110]
  P620_09105: signal recognition particle protein [K03106; EC 3.6.5.4]
  P620_06525: conjugal transfer protein TraG [K03205; EC 7.4.2.8]

The pathway described above: Bacterial secretion system - Lactococcus lactis subsp. lactis KLDS 4.0325
KEGG pathway lld03070
Class: Environmental Information Processing > Membrane transport
